Lreu_draft_3_refined_part01 (Lactobacillus_reuteri_MM41A_GEM): Reactions with no subsystem
Organism: Limosilactobacillus reuteri
109 reactions and 121 genes.

1. Aryl alcohol dehydrogenase
   H+ + NADH + Phenylacetaldehyde <-> NAD+ + Phenylethyl alcohol  (cytosol)
   Genes: MBLCLPDI_01648 or MBLCLPDI_01735

2. Acyl carrier protein synthase
   Apoprotein + CoA -> Acyl carrier protein + H+ + Adenosine 3',5'-bisphosphate  (cytosol)
   Genes: (LLMG_RS08960_missing and MBLCLPDI_00272) or MBLCLPDI_00272 or MBLCLPDI_01086 or (MBLCLPDI_01292 and MBLCLPDI_00272) or (lp_1672_missing and MBLCLPDI_00272)

3. Acyl-[acyl-carrier-protein] synthetase (n-C18:3)
   octadecynoate (n-C18:3) + Acyl carrier protein + ATP -> AMP + ocdctrACP + Diphosphate  (cytosol)

4. 1 Acyl glycerol 3 phosphate acyltransferase lactis specific specific
   0.5 Glycerol 3-phosphate + 0.0211 Cyclopropanoyl octadecanoyl acyl carrier protein + 0.0258 Hexadecanoyl acyl carrier protein + 0.075 Octadecanoyl acyl carrier protein + 0.0418 ocdctrACP + 0.3519 Octadecynoyl-ACP (n-C18:2ACP) + 0.1591 Cis Octadec 2 enoyl acyl carrier protein + 0.2566 Palmitoyl-ACP (n-C16:0ACP) + 0.0687 Tetradecanoyl acyl carrier protein -> Acyl carrier protein + 0.5 Phosphatidic acid Lactis specific  (cytosol)
   Genes: MBLCLPDI_00765

5. Lipteichoic acid reaction (Lb.reuteri specific)
   Phosphatidic acid Lactis specific + 3.2 UDPglucose + 35.3 ATP + 21 H2O + 20 CTP + 20 Glycerol 3-phosphate + 15.3 D-Alanine -> Lipoteichoic acid specific for L.reuteri + 20 CMP + 20 Diphosphate + 35.3 ADP + 23.2 H+ + 36.3 Phosphate + 3.2 UDP  (cytosol)
   Genes: MBLCLPDI_00825 and MBLCLPDI_01474

6. Biomass reaction
   1e-05 Biotin + 0.186 capsular polysaccharide linkage unit, LRE specific + 0.075 DNA composition lactis specific + 0.096 Lipids specific for L.reuteri + 0.018 Lipoteichoic acid specific for L.reuteri + 0.145 peptidoglycan with D-lac as C-terminal residue to form pentadepsipeptide + 3.311 Protein for biomass Lactis specific v1 + 0.34 RNA biosynthesis lactis + 1e-05 Pseudo Coenzyme B12 (Co-alpha-[alpha-(adenin-7-yl)]-Co-beta-adenosylcobamide) + 10.2 ATP + 0.0002 CoA + 10.2 H2O + 0.0002 NAD+ + 1e-06 Pyridoxal 5'-phosphate + 1e-05 5,6,7,8-Tetrahydrofolate + 1e-05 Thiamine diphosphate + 0.0002 Undecaprenyl diphosphate -> 10.2 ADP + 10.2 H+ + 10.2 Phosphate  (cytosol)

7. Lipid reaction (Lb. plantarum specific)
   H2O + CTP + Phosphatidic acid Lactis specific + Glycerol 3-phosphate + 0.23 L-Lysine-tRNA (Lys) -> Lipids specific for L.reuteri + 0.02 Glycerol + 0.23 TRNA(Lys) + Phosphate + CMP + Diphosphate  (cytosol)
   Genes: (MBLCLPDI_01949 or MBLCLPDI_00053) and MBLCLPDI_01680 and MBLCLPDI_00188 and MBLCLPDI_00571 and MBLCLPDI_00776

8. acylphosphatase
   Acetyl phosphate + H2O -> Acetate + H+ + Phosphate  (cytosol)
   Genes: MBLCLPDI_01357

9. Adenosylcobinamide-phosphate synthase
   adenosyl-cobyric acid + D-1-Aminopropan-2-ol O-phosphate + ATP -> Adenosyl cobinamide phosphate + ADP + H+ + Phosphate  (cytosol)
   Genes: MBLCLPDI_01877

10. Adenine Adenosylcobalamin 5-phosphate synthase
   Adenosine-GDP-cobinamide + adenine ribotide phosphate (7-(5-phospho-α-D-ribosyl)adenine) -> Co-alpha-[alpha-(adenin-9-yl)]-Co-beta-adenosylcobamide 5-phosphate + GMP + H+  (cytosol)
   Genes: MBLCLPDI_01854

11. Adenine Adenosylcobalamide phosphate phosphatase
   Co-alpha-[alpha-(adenin-9-yl)]-Co-beta-adenosylcobamide 5-phosphate + H2O -> Pseudo Coenzyme B12 (Co-alpha-[alpha-(adenin-7-yl)]-Co-beta-adenosylcobamide) + Phosphate  (cytosol)
   Genes: MBLCLPDI_01853

12. Acetyl diaminopimelate deacetylase
   H2O + H+ + N6 Acetyl LL 2 6 diaminoheptanedioate -> LL-2,6-Diaminoheptanedioate + Acetate  (cytosol)
   Genes: MBLCLPDI_00696

13. D-alanine-D-lactate ligase (reversible)
   D-Alanine + ATP + D-Lactate <-> ADP + D-Alanyl-D-lactate + Phosphate  (cytosol)
   Genes: MBLCLPDI_00526

14. 2-methylpropanol dehydrogenase
   2-methylpropanal + H+ + NADH <-> 2-methylpropanol + NAD+  (cytosol)
   Genes: MBLCLPDI_01890

15. apolipoprotein N-acyl transferase
   Acetyl-CoA + H2O + 2,3,4,5-Tetrahydrodipicolinate <-> N-Acetyl-L-2-amino-6-oxopimelate + CoA  (cytosol)
   Genes: MBLCLPDI_00695

16. Arginine deiminase
   L-Arginine + H2O -> L-Citrulline + H+ + Ammonia  (cytosol)
   Genes: MBLCLPDI_00494

17. Cyclopropane fatty acid synthase n180
   S-Adenosyl-L-methionine + Cis Octadec 2 enoyl acyl carrier protein -> S-Adenosyl-L-homocysteine + Cyclopropanoyl octadecanoyl acyl carrier protein + H+  (cytosol)
   Genes: MBLCLPDI_00135 or lp_1696_missing

18. CPS synthase complex, LRE specific
   4 H2O + 4 UDPglucose <-> capsular polysaccharide linkage unit, LRE specific + 5 H+ + 3 UDP + UMP  (cytosol)
   Genes: MBLCLPDI_01915 or MBLCLPDI_01521 or MBLCLPDI_01162 or MBLCLPDI_01523 or MBLCLPDI_01527

19. cystathionine gamma/beta-lyase
   H2O + L-Homocysteine -> 2-Oxobutanoate + Hydrogen sulfide + Ammonium  (cytosol)
   Genes: MBLCLPDI_00320

20. D Alanine ribitol teichoic acid ligase
   teichoic acid containing ribitol P + 25 D-Alanine + 25 ATP -> ribitol teichoic acid n25 with D Ala substitutions + 25 ADP + 25 Phosphate  (cytosol)
   Genes: (MBLCLPDI_00270 and MBLCLPDI_00269 and lp_2017_missing and MBLCLPDI_00267) or (MBLCLPDI_00270 and MBLCLPDI_00269 and lp_1406_missing and MBLCLPDI_00267)

21. DCMP deaminase
   DCMP + H2O -> DUMP + Ammonia  (cytosol)
   Genes: MBLCLPDI_00726

22. 1 4 dihydroxy 2 naphthoate octaprenyltransferase
   1,4-Dihydroxy-2-naphthoate + NAD+ + All-trans-Octaprenyl diphosphate -> 2-Demethylmenaquinone 8 + CO2 + NADH + Diphosphate  (cytosol)
   Genes: MBLCLPDI_01210

23. DNA synthesis LLA specific
   1.37 ATP + 0.306 DATP + 0.194 DCTP + 0.194 DGTP + 0.306 DTTP + 1.37 H2O -> DNA composition lactis specific + 1.37 ADP + 1.37 H+ + 1.37 Phosphate + Diphosphate  (cytosol)

24. dihydrouracil dehydrogenase (NADP)
   5,6-dihydrouracil + NADP+ <-> H+ + NADPH + Uracil  (cytosol)
   Genes: MBLCLPDI_01447 or MBLCLPDI_01446

25. Fumarate reductase NADH
   Fumarate + H+ + NADH <-> NAD+ + Succinate  (cytosol)
   Genes: MBLCLPDI_01688

26. Aldose 1 epimerase
   D-Galactose <-> Alpha D galactose  (cytosol)
   Genes: lp_1731_missing or MBLCLPDI_01697 or lp_0826_missing

27. Galactokinase
   Alpha D galactose + ATP -> ADP + Alpha-D-Galactose 1-phosphate + H+  (cytosol)
   Genes: MBLCLPDI_01933

28. glutamyl-tRNA(Gln):L-glutamine amido-ligase (ADP-forming)
   ATP + L-Glutamine + L-Glutamyl-tRNA(Glu) + H2O <-> ADP + L-Glutaminyl-tRNA(Gln) + L-Glutamate + H+ + Phosphate  (cytosol)
   Genes: MBLCLPDI_01592 or MBLCLPDI_01593 or MBLCLPDI_01594

29. Protein synthesis LLA for lactis v1
   0.0068 L-Alanyl-tRNA(Ala) + 0.0409 L-Arginyl-tRNA(Arg) + 0.0768 L-Asparaginyl-tRNA(Asn) + 0.0768 L-Aspartyl-tRNA(Asp) + 0.306 ATP + 0.0095 L-Cysteinyl-tRNA(Cys) + 0.0714 L-Glutaminyl-tRNA(Gln) + 0.0275 L-Glutamyl-tRNA(Glu) + 0.1058 Glycyl-tRNA(Gly) + 2 GTP + 2.306 H2O + 0.0209 L-Histidyl-tRNA(His) + 0.0572 L-Isoleucyl-tRNA(Ile) + 0.0849 L-Leucyl-tRNA(Leu) + 0.0977 L-Lysine-tRNA (Lys) + 0.027 L-Methionyl-tRNA (Met) + 0.0326 L-Phenylalanyl-tRNA(Phe) + 0.0401 L-Prolyl-tRNA(Pro) + 0.0543 L-Seryl-tRNA(Ser) + 0.0644 L-Threonyl-tRNA(Thr) + 0.007 L-Tryptophanyl-tRNA(Trp) + 0.0281 L-Tyrosyl-tRNA(Tyr) + 0.0705 L-Valyl-tRNA(Val) -> Protein for biomass Lactis specific v1 + 0.306 ADP + 2 GDP + 2.306 H+ + 2.306 Phosphate + 0.0068 TRNA(Ala) + 0.0409 TRNA(Arg) + 0.0768 TRNA Asn C10H17O10PR2 + 0.0768 TRNA(Asp) + 0.0095 TRNA(Cys) + 0.0989 TRNA (Glu) + 0.1058 TRNA(Gly) + 0.0209 TRNA(His) + 0.0572 TRNA(Ile) + 0.0849 TRNA(Leu) + 0.0977 TRNA(Lys) + 0.027 TRNA(Met) + 0.0326 TRNA(Phe) + 0.0401 TRNA(Pro) + 0.0543 TRNA(Ser) + 0.0644 TRNA(Thr) + 0.007 TRNA(Trp) + 0.0281 TRNA(Tyr) + 0.0705 TRNA(Val)  (cytosol)

30. Glutamyl tRNAgln synthetase
   ATP + L-Glutamate + TRNA(Gln) -> AMP + Glutamine tRNA charged with glutamate + H+ + Diphosphate  (cytosol)
   Genes: MBLCLPDI_01336

31. Glutaminyl tRNA synthetase
   ATP + Glutamine tRNA charged with glutamate + Ammonium -> AMP + L-Glutaminyl-tRNA(Gln) + H+ + Diphosphate  (cytosol)
   Genes: MBLCLPDI_01592 and MBLCLPDI_01593 and LLMG_RS00930_missing

32. Glucose ribitol teichoic acid ligase
   teichoic acid containing ribitol P + 25 UDPglucose -> ribitol teichoic acid n25 with glucose substitutions + 25 H+ + 25 UDP  (cytosol)
   Genes: lp_1372_missing or MBLCLPDI_01537 or lp_2989_missing

33. 3R 3 Hydroxybutanoyl acyl carrier proteinNADP oxidoreductase
   Acetoacetyl acyl carrier protein + H+ + NADPH -> 3R 3 Hydroxybutanoyl acyl carrier protein + NADP+  (cytosol)
   Genes: MBLCLPDI_00175 or MBLCLPDI_01084

34. 3R 3 Hydroxybutanoyl acyl carrier protein hydro lyase
   3R 3 Hydroxybutanoyl acyl carrier protein -> But 2 enoyl acyl carrier protein + H2O  (cytosol)
   Genes: MBLCLPDI_01089 or LLMG_RS08935_missing or MBLCLPDI_01450 or MBLCLPDI_01089 or MBLCLPDI_01081 or lp_1677_missing or MBLCLPDI_01089

35. Malolactic enzyme
   H+ + L-Malate -> CO2 + L-Lactate  (cytosol)
   Genes: MBLCLPDI_01690

36. Butyryl acyl carrier proteinmalonyl acyl carrier proteinC acyltransferase decarboxylating
   Butyryl acyl carrier protein + H+ + Malonyl acyl carrier protein -> 3 Oxohexanoyl acyl carrier protein + Acyl carrier protein + CO2  (cytosol)
   Genes: MBLCLPDI_01083

37. 3R 3 Hydroxyhexanoyl acyl carrier proteinNADP oxidoreductase
   3 Oxohexanoyl acyl carrier protein + H+ + NADPH -> 3 Hydroxyhexanoyl acp + NADP+  (cytosol)
   Genes: MBLCLPDI_00175 or MBLCLPDI_01084

38. 3R 3 Hydroxybutanoyl acyl carrier protein hydro lyase
   3 Hydroxyhexanoyl acp -> Trans Hex 2 enoyl acp + H2O  (cytosol)
   Genes: MBLCLPDI_01089 or LLMG_RS08935_missing or MBLCLPDI_01450 or MBLCLPDI_01089 or MBLCLPDI_01081 or lp_1677_missing or MBLCLPDI_01089

39. Hexanoyl acyl carrier proteinmalonyl CoA C acyltransferase
   Trans Hex 2 enoyl acp + H+ + NADH -> Hexanoyl acyl carrier protein + NAD+  (cytosol)
   Genes: MBLCLPDI_01077

40. Hexanoyl acyl carrier proteinmalonyl acyl carrier protein C acyltransferase
   H+ + Hexanoyl acyl carrier protein + Malonyl acyl carrier protein -> 3 Oxooctanoyl acyl carrier protein + Acyl carrier protein + CO2  (cytosol)
   Genes: MBLCLPDI_01083

41. 3R 3 Hydroxyoctanoyl acyl carrier proteinNADP oxidoreductase
   3 Oxooctanoyl acyl carrier protein + H+ + NADPH -> 3 Hydroxyoctanoyl acyl carrier protein + NADP+  (cytosol)
   Genes: MBLCLPDI_00175 or MBLCLPDI_01084

42. 3R 3 Hydroxybutanoyl acyl carrier protein hydro lyase
   3 Hydroxyoctanoyl acyl carrier protein -> Trans Oct 2 enoyl acp + H2O  (cytosol)
   Genes: MBLCLPDI_01089 or LLMG_RS08935_missing or MBLCLPDI_01450 or MBLCLPDI_01089 or MBLCLPDI_01081 or lp_1677_missing or MBLCLPDI_01089

43. Octanoyl acyl carrier proteinmalonyl CoA C acyltransferase
   Trans Oct 2 enoyl acp + H+ + NADH -> NAD+ + Octanoyl acyl carrier protein  (cytosol)
   Genes: MBLCLPDI_01077

44. Octanoyl acyl carrier proteinmalonyl acyl carrier protein C acyltransferase decarboxylating
   H+ + Malonyl acyl carrier protein + Octanoyl acyl carrier protein -> 3 Oxodecanoyl acyl carrier protein + Acyl carrier protein + CO2  (cytosol)
   Genes: MBLCLPDI_01083

45. 3R 3 Hydroxydecanoyl acyl carrier proteinNADP oxidoreductase
   3 Oxodecanoyl acyl carrier protein + H+ + NADPH -> 3R 3 Hydroxydecanoyl acyl carrier protein + NADP+  (cytosol)
   Genes: MBLCLPDI_00175 or MBLCLPDI_01084

46. 3R 3 Hydroxybutanoyl acyl carrier protein hydro lyase
   3R 3 Hydroxydecanoyl acyl carrier protein -> Trans Dec 2 enoyl acyl carrier protein + H2O  (cytosol)
   Genes: MBLCLPDI_01089 or LLMG_RS08935_missing or MBLCLPDI_01450 or MBLCLPDI_01089 or MBLCLPDI_01081 or lp_1677_missing or MBLCLPDI_01089

47. Decanoyl acyl carrier proteinmalonyl CoA C acyltransferase
   Trans Dec 2 enoyl acyl carrier protein + H+ + NADH -> Decanoyl acyl carrier protein + NAD+  (cytosol)
   Genes: MBLCLPDI_01077

48. Decanoyl acyl carrier proteinmalonyl acyl carrier protein C acyltransferase
   Decanoyl acyl carrier protein + H+ + Malonyl acyl carrier protein -> 3 Oxododecanoyl acyl carrier protein + Acyl carrier protein + CO2  (cytosol)
   Genes: MBLCLPDI_01083

49. 3R 3 Hydroxydodecanoyl acyl carrier proteinNADP oxidoreductase
   3 Oxododecanoyl acyl carrier protein + H+ + NADPH -> 3 Hydroxydodecanoyl acyl carrier protein + NADP+  (cytosol)
   Genes: MBLCLPDI_00175 or MBLCLPDI_01084

50. 3R 3 Hydroxybutanoyl acyl carrier protein hydro lyase
   3 Hydroxydodecanoyl acyl carrier protein -> Trans Dodec 2 enoyl acyl carrier protein + H2O  (cytosol)
   Genes: MBLCLPDI_01089 or LLMG_RS08935_missing or MBLCLPDI_01450 or MBLCLPDI_01089 or MBLCLPDI_01081 or lp_1677_missing or MBLCLPDI_01089

51. Dodecanoyl acyl carrier protein malonyl CoA C acyltransferase
   Trans Dodec 2 enoyl acyl carrier protein + H+ + NADH -> Dodecanoyl acyl carrier protein + NAD+  (cytosol)
   Genes: MBLCLPDI_01077

52. Dodecanoyl acyl carrier proteinmalonyl acyl carrier protein C acyltransferase
   Dodecanoyl acyl carrier protein + H+ + Malonyl acyl carrier protein -> 3 Oxotetradecanoyl acyl carrier protein + Acyl carrier protein + CO2  (cytosol)
   Genes: MBLCLPDI_01083

53. 3R 3 Hydroxytetradecanoyl acyl carrier proteinNADP oxidoreductase
   3 Oxotetradecanoyl acyl carrier protein + H+ + NADPH -> 3R 3 Hydroxytetradecanoyl acyl carrier protein + NADP+  (cytosol)
   Genes: MBLCLPDI_00175 or MBLCLPDI_01084

54. 3R 3 Hydroxypalmitoyl acyl carrier protein hydro lyase
   3R 3 Hydroxytetradecanoyl acyl carrier protein -> Trans Tetradec 2 enoyl acyl carrier protein + H2O  (cytosol)
   Genes: MBLCLPDI_01089 or LLMG_RS08935_missing or MBLCLPDI_01450 or MBLCLPDI_01089 or MBLCLPDI_01081 or lp_1677_missing or MBLCLPDI_01089

55. Tetradecanoyl acyl carrier proteinmalonyl CoA C acyltransferase
   Trans Tetradec 2 enoyl acyl carrier protein + H+ + NADH -> NAD+ + Tetradecanoyl acyl carrier protein  (cytosol)
   Genes: MBLCLPDI_01077

56. Tetradecanoyl acyl carrier proteinmalonyl acyl carrier protein C acyltransferase
   H+ + Malonyl acyl carrier protein + Tetradecanoyl acyl carrier protein -> 3 Oxohexadecanoyl acp + Acyl carrier protein + CO2  (cytosol)
   Genes: MBLCLPDI_01083

57. 3R 3 Hydroxypalmitoyl acyl carrier proteinNADP oxidoreductase
   3 Oxohexadecanoyl acp + H+ + NADPH -> 3R 3 Hydroxypalmitoyl acyl carrier protein + NADP+  (cytosol)
   Genes: MBLCLPDI_00175 or MBLCLPDI_01084

58. 3R 3 Hydroxypalmitoyl acyl carrier protein hydro lyase
   3R 3 Hydroxypalmitoyl acyl carrier protein -> Trans Hexadec 2 enoyl acyl carrier protein + H2O  (cytosol)
   Genes: LLMG_RS08935_missing or MBLCLPDI_01089 or MBLCLPDI_01450 or MBLCLPDI_01089 or MBLCLPDI_01081 or lp_1677_missing or MBLCLPDI_01089

59. Hexadecanoyl acyl carrier proteinmalonyl CoA C acyltransferase
   Trans Hexadec 2 enoyl acyl carrier protein + H+ + NADH -> Hexadecanoyl acyl carrier protein + NAD+  (cytosol)
   Genes: MBLCLPDI_01077

60. Hexadecanoyl acyl carrier proteinmalonyl acyl carrier protein C acyltransferase
   H+ + Hexadecanoyl acyl carrier protein + Malonyl acyl carrier protein -> 3 Oxooctadecanoyl acp + Acyl carrier protein + CO2  (cytosol)
   Genes: MBLCLPDI_01083

61. 3R 3 Hydroxyoctadecanoyl acyl carrier proteinNADP oxidoreductase
   3 Oxooctadecanoyl acp + H+ + NADPH -> 3R 3 Hydroxyoctadecanoyl acyl carrier protein + NADP+  (cytosol)
   Genes: MBLCLPDI_00175 or MBLCLPDI_01084

62. 3R 3 Hydroxyoctadecanoyl acyl carrier protein hydro lyase
   3R 3 Hydroxyoctadecanoyl acyl carrier protein -> Trans Octadec 2 enoyl acyl carrier protein + H2O  (cytosol)
   Genes: LLMG_RS08935_missing or MBLCLPDI_01089 or MBLCLPDI_01450 or MBLCLPDI_01089 or MBLCLPDI_01081 or lp_1677_missing or MBLCLPDI_01089

63. Octadecanoyl acyl carrier proteinmalonyl CoA C acyltransferase
   Trans Octadec 2 enoyl acyl carrier protein + H+ + NADH -> NAD+ + Octadecanoyl acyl carrier protein  (cytosol)
   Genes: MBLCLPDI_01077

64. Molybdopterin guanine dinucleotide synthase
   GTP + H+ + Molybdenum cofactor -> moldybdopterin guanine dinucleotide + H2O + Diphosphate  (cytosol)
   Genes: MBLCLPDI_01108 and MBLCLPDI_01107

65. D-mannitol dehydrogenase
   D-Mannitol + NAD+ <-> D-Fructose + H+ + NADH  (cytosol)
   Genes: MBLCLPDI_02022

66. Quinone oxidoreductase
   H+ + NADPH + Ubiquinone-8 -> NADP+ + Ubiquinol-8  (cytosol)
   Genes: MBLCLPDI_01826

67. NADH oxidase, EC 1.6.3.1, 1.6.3.3
   H+ + NADH + O2 -> Hydrogen peroxide + NAD+  (cytosol)
   Genes: LLMG_RS08890_missing or MBLCLPDI_00072 or MBLCLPDI_01778 or lp_0760_missing or lp_0766_missing or lp_1925_missing or lp_1941_missing or MBLCLPDI_00072 or lp_1350_missing
   Rhea 11264, 11265; KEGG R07171; MetaNetX MNXR102010

68. NADH oxidase H2O forming
   2 H+ + 2 NADH + O2 -> 2 H2O + 2 NAD+  (cytosol)
   Genes: MBLCLPDI_00072 or LLMG_RS08890_missing or MBLCLPDI_01778 or lp_0760_missing or lp_0766_missing or lp_1925_missing or lp_1941_missing or MBLCLPDI_00072 or lp_1350_missing

69. phospho-N-acetylmuramoyl-pentapeptide-transferase (meso-2,6-diaminopimelate)
   Undecaprenyl phosphate + UDP-N-acetylmuramoyl-L-alanyl-D-glutamyl-meso-2,6-diaminopimeloyl-D-alanyl-D-lactate -> Undecaprenyl-diphospho-N-acetylmuramoyl-L-alanyl-D-glutamyl-meso-2,6-diaminopimeloyl-D-alanyl-D-lactate + UMP  (cytosol)
   Genes: MBLCLPDI_00670

70. UDP-N-acetylglucosamine-N-acetylmuramyl-(pentapeptide)pyrophosphoryl-undecaprenol N-acetylglucosamine transferase
   UDP-N-acetyl-D-glucosamine + Undecaprenyl-diphospho-N-acetylmuramoyl-L-alanyl-D-glutamyl-meso-2,6-diaminopimeloyl-D-alanyl-D-lactate -> H+ + Undecaprenyl-diphospho-N-acetylmuramoyl-(N-acetylglucosamine)-L-alanyl-D-glutamyl-meso-2,6-diaminopimeloyl-D-alanyl-D-lactate + UDP  (cytosol)
   Genes: MBLCLPDI_00672

71. peptidoglycan glycosyltransferase
   Undecaprenyl-diphospho-N-acetylmuramoyl-(N-acetylglucosamine)-L-alanyl-D-glutamyl-meso-2,6-diaminopimeloyl-D-alanyl-D-lactate -> peptidoglycan with D-lac as C-terminal residue to form pentadepsipeptide + Undecaprenyl diphosphate  (cytosol)
   Genes: (MBLCLPDI_01007 and MBLCLPDI_01404 and MBLCLPDI_00669) or (MBLCLPDI_01007 and MBLCLPDI_01404 and MBLCLPDI_01346)

72. propanal dehydrogenase (CoA-propanoylating)
   CoA + NAD+ + Propanal <-> H+ + NADH + Propanoyl-CoA  (cytosol)
   Genes: MBLCLPDI_01891

73. propionate kinase
   ADP + Propanoyl phosphate <-> ATP + Propionate (n-C3:0)  (cytosol)
   Genes: MBLCLPDI_01889

74. Peptidoglycan glycosyltransferase
   Undecaprenyl-diphospho-N-acetylmuramoyl-(N-acetylglucosamine)-L-alanyl-D-glutamyl-L-lysyl-D-alanyl-D-alanine -> Peptidoglycan + Undecaprenyl diphosphate  (cytosol)
   Genes: (MBLCLPDI_01404 and MBLCLPDI_01007 and MBLCLPDI_00669) or (MBLCLPDI_01404 and MBLCLPDI_01007 and MBLCLPDI_01346)

75. 1,3-propanediol dehydrogenase
   Propane-1,3-diol + NAD+ <-> 3-Hydroxypropanal + H+ + NADH  (cytosol)
   Genes: MBLCLPDI_00032

76. aldehyde dehydrogenase
   3-Hydroxypropanal + CoA + NAD+ -> 3-Hydroxypropionyl-CoA + H+ + NADH  (cytosol)
   Genes: MBLCLPDI_00350 or MBLCLPDI_01891

77. Phosphate propanoyltransferase
   3-Hydroxypropionyl-CoA + Phosphate -> 3-Hydroxypropionyl phosphate + CoA  (cytosol)
   Genes: MBLCLPDI_01896

78. Propionate kinase
   3-Hydroxypropionyl phosphate + ADP -> 3-Hydroxypropanoate + ATP  (cytosol)
   Genes: MBLCLPDI_01889

79. Prenyl transferase
   Farnesyl diphosphate + 4 Isopentenyl diphosphate -> All-trans-Heptaprenyl diphosphate + 4 Diphosphate  (cytosol)
   Genes: MBLCLPDI_01211

80. Pyrimidine nucleoside phosphorylase pyrimidine nucleoside
   Phosphate + Pyrimidine nucleoside <-> Pyrimidine + Alpha-D-Ribose 1-phosphate  (cytosol)
   Genes: MBLCLPDI_00119

81. precursor Z synthase
   GTP -> Precursor Z in molybdenum cofactor biosynthesis + Diphosphate  (cytosol)
   Genes: lp_1480_missing and lp_1492_missing and MBLCLPDI_01105

82. quinate dehydrogenase (pyrroloquinoline-quinone)
   PQQ (Pyrroloquinoline-quinone) oxidized form + Quinate -> 3-Dehydroquinate + H+ + PQQ (pyrroloquinoline-quinone) reduced form  (cytosol)
   Genes: MBLCLPDI_00177

83. L-ribulokinase (ribitol)
   ATP + Ribitol -> ADP + H+ + D-Ribitol 5-phosphate  (cytosol)
   Genes: MBLCLPDI_00530

84. RNA synthesis lactis specific
   0.710811 ATP + 0.187747 CTP + 0.212452 GTP + 0.28899 UTP -> RNA biosynthesis lactis + 0.4 ADP + 0.4 H+ + 0.4 Phosphate + Diphosphate  (cytosol)

85. L iditol 2 dehydrogenase
   L_Iditol + NAD+ <-> H+ + NADH + L_Sorbose  (cytosol)
   Genes: MBLCLPDI_02022

86. L sorbitol dehydrogenase L sorbose producing
   NAD+ + L_Sorbitol -> H+ + NADH + L_Sorbose  (cytosol)
   Genes: MBLCLPDI_02022

87. Sucrose phosphorylase
   Phosphate + Sucrose -> D-Fructose + D-Glucose 1-phosphate  (cytosol)
   Genes: MBLCLPDI_01701

88. sirohydrochlorin cobaltochelatase
   Co2+ + Dihydrosirohydrochlorin -> cobalt-precorrin2 + 3 H+  (cytosol)
   Genes: MBLCLPDI_01867

89. Precorrin-2 C20-methyltransferase
   S-Adenosyl-L-methionine + cobalt-precorrin2 -> S-Adenosyl-L-homocysteine + Cobalt-precorrin 3 + H+  (cytosol)
   Genes: MBLCLPDI_01866

90. Precorrin-3B C17-methyltransferase (EC 2.1.1.131)
   S-Adenosyl-L-methionine + Cobalt-precorrin 3 -> S-Adenosyl-L-homocysteine + Cobalt-precorrin 4  (cytosol)
   Genes: MBLCLPDI_01870

91. Precorrin-4 C11-methyltransferase (EC 2.1.1.133)
   S-Adenosyl-L-methionine + Cobalt-precorrin 4 -> S-Adenosyl-L-homocysteine + Cobalt-precorrin 5 + H+  (cytosol)
   Genes: MBLCLPDI_01872

92. Precorrin-6A synthase (deacetylating)
   S-Adenosyl-L-methionine + Cobalt-precorrin 5 + H2O -> Acetaldehyde + S-Adenosyl-L-homocysteine + Cobalt-precorrin 6 + H+  (cytosol)
   Genes: MBLCLPDI_01871 or MBLCLPDI_01875

93. Precorrin-6X reductase (EC 1.3.1.54)
   Cobalt-precorrin 6 + H+ + NADPH -> Cobalt-dihydro-precorrin 6 + NADP+  (cytosol)
   Genes: MBLCLPDI_01869

94. Precorrin-6Y C5,15-methyltransferase [decarboxylating] E.C. 2.1.1.132
   2 S-Adenosyl-L-methionine + Cobalt-dihydro-precorrin 6 -> 2 S-Adenosyl-L-homocysteine + CO2 + Cobalt-precorrin 8 + H+  (cytosol)
   Genes: MBLCLPDI_01874 or MBLCLPDI_01873

95. Precorrin-8X methylmutase (EC 5.4.1.2)
   Cobalt-precorrin 8 -> Cobyrinate  (cytosol)
   Genes: MBLCLPDI_01876

96. Cobyrinic acid a,c-diamide synthase (EC 6.3.1.-)
   2 ATP + Cobyrinate + 2 L-Glutamine + 2 H2O -> 2 ADP + Cob(II)yrinate a,c diamide + 2 L-Glutamate + 2 H+ + 2 Phosphate  (cytosol)
   Genes: MBLCLPDI_01878

97. Thymidine kinase GTPThymidine
   GTP + Thymidine -> DTMP + GDP + H+  (cytosol)
   Genes: MBLCLPDI_00500

98. Aromatic amino acid aminotransferase tyrosine
   4-Methyl-2-oxopentanoate + L-Tyrosine <-> 3-(4-Hydroxyphenyl)pyruvate + L-Leucine  (cytosol)
   Genes: MBLCLPDI_00832

99. Aromatic amino acid aminotransferase tyrosine
   (S)-3-Methyl-2-oxopentanoate + L-Tyrosine <-> 3-(4-Hydroxyphenyl)pyruvate + L-Isoleucine  (cytosol)
   Genes: MBLCLPDI_00832 or MBLCLPDI_00048

100. Aromatic amino acid aminotransferase tyrosine
   Phenylpyruvate + L-Tyrosine <-> 3-(4-Hydroxyphenyl)pyruvate + L-Phenylalanine  (cytosol)
   Genes: MBLCLPDI_00832

101. Aromatic amino acid aminotransferase tyrosine
   Indolepyruvate + L-Tyrosine <-> 3-(4-Hydroxyphenyl)pyruvate + L-Tryptophan  (cytosol)
   Genes: MBLCLPDI_00832 or MBLCLPDI_00048

102. Aromatic amino acid aminotransferase phenylalanine
   Indolepyruvate + L-Phenylalanine <-> Phenylpyruvate + L-Tryptophan  (cytosol)
   Genes: MBLCLPDI_00832

103. Aromatic amino acid aminotransferase phenylalanine
   4-Methyl-2-oxopentanoate + L-Phenylalanine <-> L-Leucine + Phenylpyruvate  (cytosol)
   Genes: MBLCLPDI_00832

104. Aromatic amino acid aminotransferase tryptophan
   4-Methyl-2-oxopentanoate + L-Tryptophan <-> Indolepyruvate + L-Leucine  (cytosol)
   Genes: MBLCLPDI_00832

105. Aromatic amino acid aminotransferase tryptophan
   (S)-3-Methyl-2-oxopentanoate + L-Tryptophan <-> L-Isoleucine + Indolepyruvate  (cytosol)
   Genes: MBLCLPDI_00832 or MBLCLPDI_01335

106. Aromatic amino acid aminotransferase phenylalanine
   (S)-3-Methyl-2-oxopentanoate + L-Phenylalanine <-> L-Isoleucine + Phenylpyruvate  (cytosol)
   Genes: MBLCLPDI_00832 or MBLCLPDI_00699

107. alanine transaminase
   L-Alanine + Pyridoxal <-> Pyridoxamine + Pyruvate  (cytosol)
   Genes: None_missing

108. MoaD:cysteine sulfur transferase
   MPT synthase small subunit MoaD + ATP + L-Cysteine + H2O -> MPT synthase sulfurylated small subunit (MoaD-SH) + AMP + Diphosphate + L-Serine  (cytosol)
   Genes: MBLCLPDI_00552 or MBLCLPDI_00685 or MBLCLPDI_00979 or MBLCLPDI_00553 or (lp_1479_missing and MBLCLPDI_01104 and MBLCLPDI_00553 and MBLCLPDI_00552) or (MBLCLPDI_00686 and MBLCLPDI_00685 and lp_1479_missing and MBLCLPDI_01104)

109. thiazole phosphate synthesis
   MPT synthase sulfurylated small subunit (MoaD-SH) + 1-deoxy-D-xylulose 5-phosphate + Glycine + NADP+ -> 4-Methyl-5-(2-phosphoethyl)-thiazole + MPT synthase small subunit MoaD + CO2 + 2 H2O + 2 H+ + NADPH  (cytosol)
   Genes: MBLCLPDI_01681

Genes: MBLCLPDI_01648, MBLCLPDI_01735, LLMG_RS08960_missing, MBLCLPDI_00272, MBLCLPDI_01086, MBLCLPDI_01292, lp_1672_missing, MBLCLPDI_01357, MBLCLPDI_01877, MBLCLPDI_01853, MBLCLPDI_01854, MBLCLPDI_00696, MBLCLPDI_00765, MBLCLPDI_00526, MBLCLPDI_01890, MBLCLPDI_00695, MBLCLPDI_00494, MBLCLPDI_01878, MBLCLPDI_00135, lp_1696_missing, MBLCLPDI_01866, MBLCLPDI_01870, MBLCLPDI_01872, MBLCLPDI_01874, MBLCLPDI_01873, MBLCLPDI_01869, MBLCLPDI_01876, MBLCLPDI_01871, MBLCLPDI_01875, MBLCLPDI_01915, MBLCLPDI_01521, MBLCLPDI_01162, MBLCLPDI_01523, MBLCLPDI_01527, MBLCLPDI_00320, MBLCLPDI_00270, MBLCLPDI_00269, lp_2017_missing, MBLCLPDI_00267, lp_1406_missing, MBLCLPDI_00726, MBLCLPDI_01077, MBLCLPDI_01210, MBLCLPDI_01447, MBLCLPDI_01446, MBLCLPDI_01688, MBLCLPDI_01933, lp_1731_missing, MBLCLPDI_01697, lp_0826_missing, MBLCLPDI_01592, MBLCLPDI_01593, MBLCLPDI_01594, LLMG_RS00930_missing, MBLCLPDI_01336, lp_1372_missing, MBLCLPDI_01537, lp_2989_missing, MBLCLPDI_01089, LLMG_RS08935_missing, MBLCLPDI_01450, MBLCLPDI_01081, lp_1677_missing, MBLCLPDI_00175, MBLCLPDI_01084, MBLCLPDI_01690, MBLCLPDI_01083, MBLCLPDI_01108, MBLCLPDI_01107, MBLCLPDI_02022, MBLCLPDI_00552, MBLCLPDI_00685, MBLCLPDI_00979, MBLCLPDI_00553, lp_1479_missing, MBLCLPDI_01104, MBLCLPDI_00686, MBLCLPDI_01826, LLMG_RS08890_missing, MBLCLPDI_00072, MBLCLPDI_01778, lp_0760_missing, lp_0766_missing, lp_1925_missing, lp_1941_missing, lp_1350_missing, MBLCLPDI_00670, MBLCLPDI_01896, MBLCLPDI_01891, MBLCLPDI_00350, MBLCLPDI_01889, MBLCLPDI_01404, MBLCLPDI_01007, MBLCLPDI_00669, MBLCLPDI_01346, MBLCLPDI_00032, MBLCLPDI_01211, MBLCLPDI_00119, lp_1480_missing, lp_1492_missing, MBLCLPDI_01105, MBLCLPDI_00177, MBLCLPDI_00530, MBLCLPDI_01701, MBLCLPDI_01867, MBLCLPDI_01681, MBLCLPDI_00500, MBLCLPDI_00672, MBLCLPDI_00832, MBLCLPDI_00699, MBLCLPDI_01335, MBLCLPDI_00048, MBLCLPDI_00825, MBLCLPDI_01474, MBLCLPDI_01949, MBLCLPDI_00053, MBLCLPDI_01680, MBLCLPDI_00188, MBLCLPDI_00571, MBLCLPDI_00776, None_missing